pyridoxal 5'-phosphate biosynthesis I in an organism or community that the file does not name
Subsystem of myb71 (jotech/gapseq), a genome-scale metabolic model of an organism or community that the file does not name. It holds 10 reactions and 12 genes.

reaction | equation | compartment | EC | gene rule | PMID
Pyridoxamine-5'-phosphate:oxygen oxidoreductase (deaminating) | H2O + O2 + Pyridoxamine phosphate → H2O2 + NH3 + Pyridoxal phosphate | cytosol | 1.4.3.5 | MYb71_1_465 or MYb71_3_145 | -
pyridoxine 5'-phosphate oxidase (anaerboic | NAD + Pyridoxine phosphate ⇌ H+ + NADH + Pyridoxal phosphate | cytosol | 1.4.3.5 | MYb71_1_465 or MYb71_3_145 | -
Pyridoxamine:oxygen oxidoreductase (deaminating) | H2O + O2 + PM → H2O2 + NH3 + Pyridoxal | cytosol | 1.4.3.5 | MYb71_1_465 or MYb71_3_145 | -
Pyridoxine:oxygen oxidoreductase (deaminating) | O2 + Pyridoxol → H2O2 + Pyridoxal | cytosol | 1.4.3.5 | MYb71_1_2009 or MYb71_1_2576 or MYb71_1_465 or MYb71_1_602 or MYb71_2_701 or MYb71_3_145 | -
D-erythrose 4-phosphate:NAD+ oxidoreductase | H2O + NAD + D-Erythrose4-phosphate ⇌ 2 H+ + NADH + 4-Phosphoerythronate | cytosol | 1.2.1.72 | MYb71_1_2253 | -
1-Deoxy-D-xylulose-5-phosphate pyruvate-lyase (carboxylating) | H+ + Pyruvate + Glyceraldehyde3-phosphate → CO2 + 1-deoxy-D-xylulose5-phosphate | cytosol | 2.2.1.7 | MYb71_1_482 | -
pyridoxine 5'-phosphate synthase | 1-deoxy-D-xylulose5-phosphate + 3-Amino-2-oxopropyl phosphate → 2 H2O + Phosphate + H+ + Pyridoxine phosphate | cytosol | 2.6.99.2 | MYb71_1_1699 or MYb71_3_146 | -
Pyridoxine 5-phosphate:oxygen oxidoreductase (deaminating) | O2 + Pyridoxine phosphate → H2O2 + Pyridoxal phosphate | cytosol | 1.4.3.5 | MYb71_1_465 or MYb71_3_145 | -
NAD-dependent threonine 4-phosphate dehydrogenase | NAD + 4-(Phosphonooxy)-threonine ⇌ H+ + NADH + 2-Amino-3-oxo-4-phosphonooxybutyrate | cytosol | 1.1.1.262 | MYb71_1_749 or MYb71_2_1641 | -
4-(phosphonooxy)threonine:NAD oxidoreductase | NAD + 4-(Phosphonooxy)-threonine → CO2 + NADH + 3-Amino-2-oxopropyl phosphate | cytosol | 1.1.1.262 | MYb71_1_749 or MYb71_2_1641 | -